One subsystem of BdiazoModel (Matthews-Research-Group/Maize-Rhizobia-AMF_FBA), a genome-scale metabolic model of an organism or community that the file does not name: 3 reactions and 4 genes.

1. ATP:L-aspartate 4-phosphotransferase, EC 2.7.2.4
   ATP + L-Aspartate → ADP + 4-Phospho-L-aspartate  (cytoplasm)
   Genes: blr0216

2. L-Aspartate-4-semialdehyde:NADP+ oxidoreductase (phosphorylating), EC 1.2.1.11
   Phosphate + Nicotinamide adenine dinucleotide phosphate + L-Aspartate 4-semialdehyde ⇌ H+ + Nicotinamide adenine dinucleotide phosphate - reduced + 4-Phospho-L-aspartate  (cytoplasm)
   Genes: bll0501 or blr4687

3. L-homoserine:NADP+ oxidoreductase, EC 1.1.1.3
   Nicotinamide adenine dinucleotide phosphate + L-Homoserine ⇌ H+ + Nicotinamide adenine dinucleotide phosphate - reduced + L-Aspartate 4-semialdehyde  (cytoplasm)
   Genes: blr4362

Genes: bll0501, blr4687, blr0216, blr4362

Subsystem: bja00270 bja00300